ecYeastGEM_HiT (SysBioChalmers/workshops): Terpenoid backbone biosynthesis
Organism: Saccharomyces cerevisiae S288C
86 reactions and 15 genes.

1. trans-pentaprenyltranstransferase (No1) (r_1047No1)
   isopentenyl diphosphate [mitochondrion] + pentaprenyl diphosphate [mitochondrion] + 0.0075075 prot_P18900 [cytoplasm] => diphosphate [mitochondrion] + hexaprenyl diphosphate [mitochondrion]
   Genes: COQ1

2. acetyl-CoA C-acetyltransferase (No1) (r_0103No1)
   2 acetyl-CoA + 3.0864e-07 prot_P41338 => acetoacetyl-CoA + CoA  (cytoplasm)
   Genes: ERG10

3. hydroxymethylglutaryl CoA synthase (No1) (r_0559No1)
   acetoacetyl-CoA + acetyl-CoA + H2O + 0.00066934 prot_P54839 => 3-hydroxy-3-methylglutaryl-CoA + CoA + H+  (cytoplasm)
   Genes: ERG13

4. hydroxymethylglutaryl CoA reductase (arm) (arm_r_0558)
   3-hydroxy-3-methylglutaryl-CoA + 2 H+ + 2 NADPH => pmet_r_0558  (cytoplasm)
   Genes: HMG2 or HMG1

5. hydroxymethylglutaryl CoA reductase (No1) (r_0558No1)
   pmet_r_0558 + 6.00259e-06 prot_P12684 => (R)-mevalonate + CoA + 2 NADP(+)  (cytoplasm)
   Genes: HMG2

6. mevalonate kinase (atp) (No1) (r_0735No1)
   (R)-mevalonate + ATP + 1.2684e-05 prot_P07277 => (R)-5-phosphomevalonic acid + ADP + H+  (cytoplasm)
   Genes: ERG12

7. phosphomevalonate kinase (No1) (r_0904No1)
   (R)-5-phosphomevalonic acid + ATP + 8.1699e-05 prot_P24521 => (R)-5-diphosphomevalonic acid + ADP  (cytoplasm)
   Genes: ERG8

8. mevalonate pyrophoshate decarboxylase (No1) (r_0739No1)
   (R)-5-diphosphomevalonic acid + ATP + 5.6689e-05 prot_P32377 => ADP + CO2 + isopentenyl diphosphate + phosphate  (cytoplasm)
   Genes: MVD1

9. dimethylallyltranstransferase (No1) (r_0355No1)
   isopentenyl diphosphate + prenyl diphosphate(3-) + 0.00025253 prot_P08524 => diphosphate + geranyl diphosphate  (cytoplasm)
   Genes: ERG20

10. geranyltranstransferase (No1) (r_0462No1)
   geranyl diphosphate + isopentenyl diphosphate + 0.00025253 prot_P08524 => farnesyl diphosphate + diphosphate  (cytoplasm)
   Genes: ERG20

11. farnesyltranstransferase (No1) (r_0373No1)
   farnesyl diphosphate + isopentenyl diphosphate + 8.4175e-05 prot_Q12051 => geranylgeranyl diphosphate + diphosphate  (cytoplasm)
   Genes: BTS1

12. isopentenyl-diphosphate D-isomerase (No1) (r_0667No1)
   isopentenyl diphosphate + 9.2902e-09 prot_P15496 => prenyl diphosphate(3-)  (cytoplasm)
   Genes: IDI1

13. isopentenyl-diphosphate D-isomerase (reversible) (No1) (r_0667_REVNo1)
   prenyl diphosphate(3-) + 0.0045849 prot_P15496 => isopentenyl diphosphate  (cytoplasm)
   Genes: IDI1

14. mevalonate kinase (ctp) (No1) (r_0736No1)
   (R)-mevalonate + CTP + 1.2684e-05 prot_P07277 => (R)-5-phosphomevalonic acid + CDP + H+  (cytoplasm)
   Genes: ERG12

15. mevalonate kinase (gtp) (No1) (r_0737No1)
   (R)-mevalonate + GTP + 1.2684e-05 prot_P07277 => (R)-5-phosphomevalonic acid + GDP + H+  (cytoplasm)
   Genes: ERG12

16. mevalonate kinase (UTP) (No1) (r_0738No1)
   (R)-mevalonate + UTP + 1.2684e-05 prot_P07277 => (R)-5-phosphomevalonic acid + H+ + UDP  (cytoplasm)
   Genes: ERG12

17. hydroxymethylglutaryl CoA reductase (No2) (r_0558No2)
   pmet_r_0558 + 6.00603e-06 prot_P12683 => (R)-mevalonate + CoA + 2 NADP(+)  (cytoplasm)
   Genes: HMG1

18. acetyl-CoA C-acetyltransferase (reversible) (No1) (r_0103_REVNo1)
   acetoacetyl-CoA + CoA + 5.5556e-11 prot_P41338 => 2 acetyl-CoA  (cytoplasm)
   Genes: ERG10

19. acetyl-CoA C-acetyltransferase (No1) (r_0104No1)
   2 acetyl-CoA [mitochondrion] + 3.0864e-07 prot_P41338 [cytoplasm] => acetoacetyl-CoA [mitochondrion] + CoA [mitochondrion]
   Genes: ERG10

20. hydroxymethylglutaryl CoA synthase (No1) (r_0560No1)
   acetoacetyl-CoA [mitochondrion] + acetyl-CoA [mitochondrion] + H2O [mitochondrion] + 0.00066934 prot_P54839 [cytoplasm] => 3-hydroxy-3-methylglutaryl-CoA [mitochondrion] + CoA [mitochondrion] + H+ [mitochondrion]
   Genes: ERG13

21. acetyl-CoA C-acetyltransferase (reversible) (No1) (r_0104_REVNo1)
   acetoacetyl-CoA [mitochondrion] + CoA [mitochondrion] + 5.5556e-11 prot_P41338 [cytoplasm] => 2 acetyl-CoA [mitochondrion]
   Genes: ERG10

22. CAAX farnesyltransferase (No1) (r_0249No1)
   4-hydroxybenzoate + nonaprenyl diphosphate + 0.00021359 prot_P22007 + 0.00021359 prot_P29703 => diphosphate + 2 H+ + nonaprenyl 4-hydroxybenzoate  (cytoplasm)
   Genes: RAM1 and RAM2

23. CAAX farnesyltransferase (reversible) (No1) (r_0249_REVNo1)
   diphosphate + 2 H+ + nonaprenyl 4-hydroxybenzoate + 0.00021359 prot_P22007 + 0.00021359 prot_P29703 => 4-hydroxybenzoate + nonaprenyl diphosphate  (cytoplasm)
   Genes: RAM1 and RAM2

24. cis-prenyltransferase step 01 (arm) (arm_r_0281)
   farnesyl diphosphate + isopentenyl diphosphate => pmet_r_0281  (lipid particle)
   Genes: RER2 or SRT1

25. cis-prenyltransferase step 01 (No1) (r_0281No1)
   pmet_r_0281 [lipid particle] + 8.4175e-05 prot_P35196 [cytoplasm] => diphosphate [lipid particle] + geranylgeranyl diphosphate [lipid particle]
   Genes: RER2

26. cis-prenyltransferase step 02 (arm) (arm_r_0282)
   geranylgeranyl diphosphate + isopentenyl diphosphate => pmet_r_0282  (lipid particle)
   Genes: RER2 or SRT1

27. cis-prenyltransferase step 02 (No1) (r_0282No1)
   0.00081699 prot_P35196 [cytoplasm] + pmet_r_0282 [lipid particle] => diphosphate [lipid particle] + pentaprenyl diphosphate [lipid particle]
   Genes: RER2

28. cis-prenyltransferase step 03 (arm) (arm_r_0283)
   isopentenyl diphosphate + pentaprenyl diphosphate => pmet_r_0283  (lipid particle)
   Genes: RER2 or SRT1

29. cis-prenyltransferase step 03 (No1) (r_0283No1)
   0.0075075 prot_P35196 [cytoplasm] + pmet_r_0283 [lipid particle] => diphosphate [lipid particle] + hexaprenyl diphosphate [lipid particle]
   Genes: RER2

30. cis-prenyltransferase step 04 (arm) (arm_r_0284)
   hexaprenyl diphosphate + isopentenyl diphosphate => pmet_r_0284  (lipid particle)
   Genes: RER2 or SRT1

31. cis-prenyltransferase step 04 (No1) (r_0284No1)
   0.0075075 prot_P35196 [cytoplasm] + pmet_r_0284 [lipid particle] => diphosphate [lipid particle] + heptaprenyl diphosphate [lipid particle]
   Genes: RER2

32. cis-prenyltransferase step 05 (arm) (arm_r_0285)
   heptaprenyl diphosphate + isopentenyl diphosphate => pmet_r_0285  (lipid particle)
   Genes: RER2 or SRT1

33. cis-prenyltransferase step 05 (No1) (r_0285No1)
   0.0075075 prot_P35196 [cytoplasm] + pmet_r_0285 [lipid particle] => diphosphate [lipid particle] + octaprenyl diphosphate [lipid particle]
   Genes: RER2

34. cis-prenyltransferase step 06 (arm) (arm_r_0286)
   isopentenyl diphosphate + octaprenyl diphosphate => pmet_r_0286  (lipid particle)
   Genes: RER2 or SRT1

35. cis-prenyltransferase step 06 (No1) (r_0286No1)
   0.0075075 prot_P35196 [cytoplasm] + pmet_r_0286 [lipid particle] => diphosphate [lipid particle] + nonaprenyl diphosphate [lipid particle]
   Genes: RER2

36. cis-prenyltransferase step 07 (arm) (arm_r_0287)
   isopentenyl diphosphate + nonaprenyl diphosphate => pmet_r_0287  (lipid particle)
   Genes: RER2 or SRT1

37. cis-prenyltransferase step 07 (No1) (r_0287No1)
   0.0075075 prot_P35196 [cytoplasm] + pmet_r_0287 [lipid particle] => decaprenyl diphosphate [lipid particle] + diphosphate [lipid particle]
   Genes: RER2

38. cis-prenyltransferase step 08 (arm) (arm_r_0288)
   decaprenyl diphosphate + isopentenyl diphosphate => pmet_r_0288  (lipid particle)
   Genes: RER2 or SRT1

39. cis-prenyltransferase step 08 (No1) (r_0288No1)
   0.0075075 prot_P35196 [cytoplasm] + pmet_r_0288 [lipid particle] => diphosphate [lipid particle] + undecaprenyl diphosphate [lipid particle]
   Genes: RER2

40. cis-prenyltransferase step 09 (arm) (arm_r_0289)
   isopentenyl diphosphate + undecaprenyl diphosphate => pmet_r_0289  (lipid particle)
   Genes: RER2 or SRT1

41. cis-prenyltransferase step 09 (No1) (r_0289No1)
   0.0075075 prot_P35196 [cytoplasm] + pmet_r_0289 [lipid particle] => diphosphate [lipid particle] + dodecaprenyl diphosphate [lipid particle]
   Genes: RER2

42. cis-prenyltransferase step 10 (arm) (arm_r_0290)
   dodecaprenyl diphosphate + isopentenyl diphosphate => pmet_r_0290  (lipid particle)
   Genes: RER2 or SRT1

43. cis-prenyltransferase step 10 (No1) (r_0290No1)
   0.0075075 prot_P35196 [cytoplasm] + pmet_r_0290 [lipid particle] => diphosphate [lipid particle] + tridecaprenyl diphosphate [lipid particle]
   Genes: RER2

44. cis-prenyltransferase step 11 (arm) (arm_r_0291)
   isopentenyl diphosphate + tridecaprenyl diphosphate => pmet_r_0291  (lipid particle)
   Genes: RER2 or SRT1

45. cis-prenyltransferase step 11 (No1) (r_0291No1)
   0.0075075 prot_P35196 [cytoplasm] + pmet_r_0291 [lipid particle] => diphosphate [lipid particle] + tetradecaprenyl diphosphate [lipid particle]
   Genes: RER2

46. cis-prenyltransferase step 12 (arm) (arm_r_0292)
   isopentenyl diphosphate + tetradecaprenyl diphosphate => pmet_r_0292  (lipid particle)
   Genes: RER2 or SRT1

47. cis-prenyltransferase step 12 (No1) (r_0292No1)
   0.0075075 prot_P35196 [cytoplasm] + pmet_r_0292 [lipid particle] => diphosphate [lipid particle] + pentadecaprenyl diphosphate [lipid particle]
   Genes: RER2

48. cis-prenyltransferase step 13 (arm) (arm_r_0293)
   isopentenyl diphosphate + pentadecaprenyl diphosphate => pmet_r_0293  (lipid particle)
   Genes: RER2 or SRT1

49. cis-prenyltransferase step 13 (No1) (r_0293No1)
   0.0075075 prot_P35196 [cytoplasm] + pmet_r_0293 [lipid particle] => diphosphate [lipid particle] + hexadecaprenyl diphosphate [lipid particle]
   Genes: RER2

50. cis-prenyltransferase step 14 (arm) (arm_r_0294)
   hexadecaprenyl diphosphate + isopentenyl diphosphate => pmet_r_0294  (lipid particle)
   Genes: RER2 or SRT1

51. cis-prenyltransferase step 14 (No1) (r_0294No1)
   0.0075075 prot_P35196 [cytoplasm] + pmet_r_0294 [lipid particle] => diphosphate [lipid particle] + heptadecaprenyl diphosphate [lipid particle]
   Genes: RER2

52. cis-prenyltransferase step 15 (arm) (arm_r_0295)
   heptadecaprenyl diphosphate + isopentenyl diphosphate => pmet_r_0295  (lipid particle)
   Genes: RER2 or SRT1

53. cis-prenyltransferase step 15 (No1) (r_0295No1)
   0.0075075 prot_P35196 [cytoplasm] + pmet_r_0295 [lipid particle] => diphosphate [lipid particle] + octadecaprenyl diphosphate [lipid particle]
   Genes: RER2

54. cis-prenyltransferase step 16 (arm) (arm_r_0296)
   isopentenyl diphosphate + octadecaprenyl diphosphate => pmet_r_0296  (lipid particle)
   Genes: RER2 or SRT1

55. cis-prenyltransferase step 16 (No1) (r_0296No1)
   0.0075075 prot_P35196 [cytoplasm] + pmet_r_0296 [lipid particle] => diphosphate [lipid particle] + nonadecaprenyl diphosphate [lipid particle]
   Genes: RER2

56. cis-prenyltransferase step 17 (arm) (arm_r_0297)
   isopentenyl diphosphate + nonadecaprenyl diphosphate => pmet_r_0297  (lipid particle)
   Genes: RER2 or SRT1

57. cis-prenyltransferase step 17 (No1) (r_0297No1)
   0.0075075 prot_P35196 [cytoplasm] + pmet_r_0297 [lipid particle] => diphosphate [lipid particle] + icosaprenyl diphosphate [lipid particle]
   Genes: RER2

58. cis-prenyltransferase step 18 (arm) (arm_r_0298)
   icosaprenyl diphosphate + isopentenyl diphosphate => pmet_r_0298  (lipid particle)
   Genes: RER2 or SRT1

59. cis-prenyltransferase step 18 (No1) (r_0298No1)
   0.0075075 prot_P35196 [cytoplasm] + pmet_r_0298 [lipid particle] => diphosphate [lipid particle] + henicosaprenyl diphosphate [lipid particle]
   Genes: RER2

60. cis-prenyltransferase step 19 (arm) (arm_r_0299)
   henicosaprenyl diphosphate + isopentenyl diphosphate => pmet_r_0299  (lipid particle)
   Genes: RER2 or SRT1

61. cis-prenyltransferase step 19 (No1) (r_0299No1)
   0.0075075 prot_P35196 [cytoplasm] + pmet_r_0299 [lipid particle] => diphosphate [lipid particle] + docosaprenyl diphosphate [lipid particle]
   Genes: RER2

62. cis-prenyltransferase step 19 (No2) (r_0299No2)
   0.0075075 prot_Q03175 [cytoplasm] + pmet_r_0299 [lipid particle] => diphosphate [lipid particle] + docosaprenyl diphosphate [lipid particle]
   Genes: SRT1

63. cis-prenyltransferase step 18 (No2) (r_0298No2)
   0.0075075 prot_Q03175 [cytoplasm] + pmet_r_0298 [lipid particle] => diphosphate [lipid particle] + henicosaprenyl diphosphate [lipid particle]
   Genes: SRT1

64. cis-prenyltransferase step 17 (No2) (r_0297No2)
   0.0075075 prot_Q03175 [cytoplasm] + pmet_r_0297 [lipid particle] => diphosphate [lipid particle] + icosaprenyl diphosphate [lipid particle]
   Genes: SRT1

65. cis-prenyltransferase step 16 (No2) (r_0296No2)
   0.0075075 prot_Q03175 [cytoplasm] + pmet_r_0296 [lipid particle] => diphosphate [lipid particle] + nonadecaprenyl diphosphate [lipid particle]
   Genes: SRT1

66. cis-prenyltransferase step 15 (reversible) (arm) (arm_r_0295_REV)
   diphosphate + octadecaprenyl diphosphate => pmet_r_0295_REV  (lipid particle)
   Genes: RER2 or SRT1

67. cis-prenyltransferase step 15 (reversible) (No1) (r_0295_REVNo1)
   8.4175e-05 prot_P35196 [cytoplasm] + pmet_r_0295_REV [lipid particle] => heptadecaprenyl diphosphate [lipid particle] + isopentenyl diphosphate [lipid particle]
   Genes: RER2

68. cis-prenyltransferase step 14 (reversible) (arm) (arm_r_0294_REV)
   diphosphate + heptadecaprenyl diphosphate => pmet_r_0294_REV  (lipid particle)
   Genes: RER2 or SRT1

69. cis-prenyltransferase step 14 (reversible) (No1) (r_0294_REVNo1)
   8.4175e-05 prot_P35196 [cytoplasm] + pmet_r_0294_REV [lipid particle] => hexadecaprenyl diphosphate [lipid particle] + isopentenyl diphosphate [lipid particle]
   Genes: RER2

70. cis-prenyltransferase step 14 (reversible) (No2) (r_0294_REVNo2)
   8.4175e-05 prot_Q03175 [cytoplasm] + pmet_r_0294_REV [lipid particle] => hexadecaprenyl diphosphate [lipid particle] + isopentenyl diphosphate [lipid particle]
   Genes: SRT1

71. cis-prenyltransferase step 15 (reversible) (No2) (r_0295_REVNo2)
   8.4175e-05 prot_Q03175 [cytoplasm] + pmet_r_0295_REV [lipid particle] => heptadecaprenyl diphosphate [lipid particle] + isopentenyl diphosphate [lipid particle]
   Genes: SRT1

72. cis-prenyltransferase step 15 (No2) (r_0295No2)
   0.0075075 prot_Q03175 [cytoplasm] + pmet_r_0295 [lipid particle] => diphosphate [lipid particle] + octadecaprenyl diphosphate [lipid particle]
   Genes: SRT1

73. cis-prenyltransferase step 14 (No2) (r_0294No2)
   0.0075075 prot_Q03175 [cytoplasm] + pmet_r_0294 [lipid particle] => diphosphate [lipid particle] + heptadecaprenyl diphosphate [lipid particle]
   Genes: SRT1

74. cis-prenyltransferase step 13 (No2) (r_0293No2)
   0.0075075 prot_Q03175 [cytoplasm] + pmet_r_0293 [lipid particle] => diphosphate [lipid particle] + hexadecaprenyl diphosphate [lipid particle]
   Genes: SRT1

75. cis-prenyltransferase step 12 (No2) (r_0292No2)
   0.0075075 prot_Q03175 [cytoplasm] + pmet_r_0292 [lipid particle] => diphosphate [lipid particle] + pentadecaprenyl diphosphate [lipid particle]
   Genes: SRT1

76. cis-prenyltransferase step 11 (No2) (r_0291No2)
   0.0075075 prot_Q03175 [cytoplasm] + pmet_r_0291 [lipid particle] => diphosphate [lipid particle] + tetradecaprenyl diphosphate [lipid particle]
   Genes: SRT1

77. cis-prenyltransferase step 10 (No2) (r_0290No2)
   0.0075075 prot_Q03175 [cytoplasm] + pmet_r_0290 [lipid particle] => diphosphate [lipid particle] + tridecaprenyl diphosphate [lipid particle]
   Genes: SRT1

78. cis-prenyltransferase step 09 (No2) (r_0289No2)
   0.0075075 prot_Q03175 [cytoplasm] + pmet_r_0289 [lipid particle] => diphosphate [lipid particle] + dodecaprenyl diphosphate [lipid particle]
   Genes: SRT1

79. cis-prenyltransferase step 08 (No2) (r_0288No2)
   0.0075075 prot_Q03175 [cytoplasm] + pmet_r_0288 [lipid particle] => diphosphate [lipid particle] + undecaprenyl diphosphate [lipid particle]
   Genes: SRT1

80. cis-prenyltransferase step 07 (No2) (r_0287No2)
   0.0075075 prot_Q03175 [cytoplasm] + pmet_r_0287 [lipid particle] => decaprenyl diphosphate [lipid particle] + diphosphate [lipid particle]
   Genes: SRT1

81. cis-prenyltransferase step 06 (No2) (r_0286No2)
   0.0075075 prot_Q03175 [cytoplasm] + pmet_r_0286 [lipid particle] => diphosphate [lipid particle] + nonaprenyl diphosphate [lipid particle]
   Genes: SRT1

82. cis-prenyltransferase step 05 (No2) (r_0285No2)
   0.0075075 prot_Q03175 [cytoplasm] + pmet_r_0285 [lipid particle] => diphosphate [lipid particle] + octaprenyl diphosphate [lipid particle]
   Genes: SRT1

83. cis-prenyltransferase step 04 (No2) (r_0284No2)
   0.0075075 prot_Q03175 [cytoplasm] + pmet_r_0284 [lipid particle] => diphosphate [lipid particle] + heptaprenyl diphosphate [lipid particle]
   Genes: SRT1

84. cis-prenyltransferase step 03 (No2) (r_0283No2)
   0.0075075 prot_Q03175 [cytoplasm] + pmet_r_0283 [lipid particle] => diphosphate [lipid particle] + hexaprenyl diphosphate [lipid particle]
   Genes: SRT1

85. cis-prenyltransferase step 02 (No2) (r_0282No2)
   0.00081699 prot_Q03175 [cytoplasm] + pmet_r_0282 [lipid particle] => diphosphate [lipid particle] + pentaprenyl diphosphate [lipid particle]
   Genes: SRT1

86. cis-prenyltransferase step 01 (No2) (r_0281No2)
   pmet_r_0281 [lipid particle] + 8.4175e-05 prot_Q03175 [cytoplasm] => diphosphate [lipid particle] + geranylgeranyl diphosphate [lipid particle]
   Genes: SRT1